P1_H11 (Mvgnu/glyclact): Transport, ABC system
Organism: an organism or community that the file does not name
22 reactions and 24 genes.
The model file names no subsystems; reactions are grouped by the subsystem or pathway that their identifiers have in BiGG, VMH, KEGG or MetaCyc, so a group may be only a fragment of its pathway.

1. GABA transport via ABC system  periplasm
   4-Aminobutanoate [periplasm] + ATP [cytosol] + H2O [cytosol] -> 4-Aminobutanoate [cytosol] + ADP [cytosol] + H+ [cytosol] + Phosphate [cytosol]
   Genes: NHGGOKFI_00339

2. L Alaninylglutamate  LalaLglu  transport via ABC system  periplasm
   L-alanine-L-glutamate [periplasm] + ATP [cytosol] + H2O [cytosol] -> L-alanine-L-glutamate [cytosol] + ADP [cytosol] + H+ [cytosol] + Phosphate [cytosol]
   Genes: (NHGGOKFI_02988 and NHGGOKFI_02989 and NHGGOKFI_02991 and NHGGOKFI_02992) or (NHGGOKFI_02859 and NHGGOKFI_02988 and NHGGOKFI_02989 and NHGGOKFI_02991 and NHGGOKFI_02992)

3. L Alaninylhistidine  Ala His  transport via ABC system  periplasm
   L alaninylhistidine [periplasm] + ATP [cytosol] + H2O [cytosol] -> ADP [cytosol] + L alaninylhistidine [cytosol] + H+ [cytosol] + Phosphate [cytosol]
   Genes: (NHGGOKFI_02988 and NHGGOKFI_02989 and NHGGOKFI_02991 and NHGGOKFI_02992) or (NHGGOKFI_02859 and NHGGOKFI_02988 and NHGGOKFI_02989 and NHGGOKFI_02991 and NHGGOKFI_02992)

4. L Alaninylleucine  Ala Leu  transport via ABC system  periplasm
   L alaninylleucine [periplasm] + ATP [cytosol] + H2O [cytosol] -> ADP [cytosol] + L alaninylleucine [cytosol] + H+ [cytosol] + Phosphate [cytosol]
   Genes: (NHGGOKFI_02988 and NHGGOKFI_02989 and NHGGOKFI_02991 and NHGGOKFI_02992) or (NHGGOKFI_02859 and NHGGOKFI_02988 and NHGGOKFI_02989 and NHGGOKFI_02991 and NHGGOKFI_02992)

5. L Alaninylthreonine  Ala thr  transport via ABC system  periplasm
   L alaninylthreonine [periplasm] + ATP [cytosol] + H2O [cytosol] -> ADP [cytosol] + L alaninylthreonine [cytosol] + H+ [cytosol] + Phosphate [cytosol]
   Genes: (NHGGOKFI_02988 and NHGGOKFI_02989 and NHGGOKFI_02991 and NHGGOKFI_02992) or (NHGGOKFI_02859 and NHGGOKFI_02988 and NHGGOKFI_02989 and NHGGOKFI_02991 and NHGGOKFI_02992)

6. L Alaninyltryptophan  Ala Trp  transport via ABC system  periplasm
   L alaninyltryptophan [periplasm] + ATP [cytosol] + H2O [cytosol] -> ADP [cytosol] + L alaninyltryptophan [cytosol] + H+ [cytosol] + Phosphate [cytosol]
   Genes: (NHGGOKFI_02988 and NHGGOKFI_02989 and NHGGOKFI_02991 and NHGGOKFI_02992) or (NHGGOKFI_02859 and NHGGOKFI_02988 and NHGGOKFI_02989 and NHGGOKFI_02991 and NHGGOKFI_02992)

7. Choline sulfate ABC transporter
   ATP [cytosol] + Choline sulfate [periplasm] + H2O [cytosol] -> ADP [cytosol] + Choline sulfate [cytosol] + H+ [cytosol] + Phosphate [cytosol]
   Genes: (NHGGOKFI_00347 and NHGGOKFI_00348 and NHGGOKFI_00350) or (NHGGOKFI_00348 and NHGGOKFI_00349 and NHGGOKFI_00350)
   MetaNetX MNXR96706

8. D lysine transport via ABC system  periplasm
   ATP [cytosol] + H2O [cytosol] + D-Lysine [periplasm] -> ADP [cytosol] + H+ [cytosol] + D-Lysine [cytosol] + Phosphate [cytosol]
   Genes: NHGGOKFI_00458 or NHGGOKFI_04421 or (NHGGOKFI_00204 and NHGGOKFI_04419)

9. D Ornithine transport via ABC system  periplasm
   ATP [cytosol] + H2O [cytosol] + D-Ornithine [periplasm] -> ADP [cytosol] + H+ [cytosol] + D-Ornithine [cytosol] + Phosphate [cytosol]
   Genes: NHGGOKFI_04421

10. L Glycinylglutamine  Gly Gln  transport via ABC system  periplasm
   ATP [cytosol] + L glycinylglutamine [periplasm] + H2O [cytosol] -> ADP [cytosol] + L glycinylglutamine [cytosol] + H+ [cytosol] + Phosphate [cytosol]
   Genes: (NHGGOKFI_02988 and NHGGOKFI_02989 and NHGGOKFI_02991 and NHGGOKFI_02992) or (NHGGOKFI_02859 and NHGGOKFI_02988 and NHGGOKFI_02989 and NHGGOKFI_02991 and NHGGOKFI_02992)

11. L Glycinylglutamate  Gly Glu  transport via ABC system  periplasm
   ATP [cytosol] + L glycinylglutamate [periplasm] + H2O [cytosol] -> ADP [cytosol] + L glycinylglutamate [cytosol] + H+ [cytosol] + Phosphate [cytosol]
   Genes: (NHGGOKFI_02988 and NHGGOKFI_02989 and NHGGOKFI_02991 and NHGGOKFI_02992) or (NHGGOKFI_02859 and NHGGOKFI_02988 and NHGGOKFI_02989 and NHGGOKFI_02991 and NHGGOKFI_02992)

12. L Glycinilglycine  Gly Gly  transport via ABC system  periplasm
   ATP [cytosol] + Glycylglycine [periplasm] + H2O [cytosol] -> ADP [cytosol] + Glycylglycine [cytosol] + H+ [cytosol] + Phosphate [cytosol]
   Genes: (NHGGOKFI_02988 and NHGGOKFI_02989 and NHGGOKFI_02991 and NHGGOKFI_02992) or (NHGGOKFI_02859 and NHGGOKFI_02988 and NHGGOKFI_02989 and NHGGOKFI_02991 and NHGGOKFI_02992)

13. L Glycinylmethionine  Gly Met  transport via ABC system  periplasm
   ATP [cytosol] + L Glycinylmethionine [periplasm] + H2O [cytosol] -> ADP [cytosol] + L Glycinylmethionine [cytosol] + H+ [cytosol] + Phosphate [cytosol]
   Genes: (NHGGOKFI_02988 and NHGGOKFI_02989 and NHGGOKFI_02991 and NHGGOKFI_02992) or (NHGGOKFI_02859 and NHGGOKFI_02988 and NHGGOKFI_02989 and NHGGOKFI_02991 and NHGGOKFI_02992)

14. L Glycinilphenylalanin  Gly Phe  transport via ABC system  periplasm
   ATP [cytosol] + Glycylphenylalanine [periplasm] + H2O [cytosol] -> ADP [cytosol] + Glycylphenylalanine [cytosol] + H+ [cytosol] + Phosphate [cytosol]
   Genes: (NHGGOKFI_02988 and NHGGOKFI_02989 and NHGGOKFI_02991 and NHGGOKFI_02992) or (NHGGOKFI_02859 and NHGGOKFI_02988 and NHGGOKFI_02989 and NHGGOKFI_02991 and NHGGOKFI_02992)

15. L Glycinylserine  Gly Ser  transport via ABC system  periplasm
   ATP [cytosol] + L glycinylserine [periplasm] + H2O [cytosol] -> ADP [cytosol] + L glycinylserine [cytosol] + H+ [cytosol] + Phosphate [cytosol]
   Genes: (NHGGOKFI_02988 and NHGGOKFI_02989 and NHGGOKFI_02991 and NHGGOKFI_02992) or (NHGGOKFI_02859 and NHGGOKFI_02988 and NHGGOKFI_02989 and NHGGOKFI_02991 and NHGGOKFI_02992)

16. L Histidinylglycine  His Gly  transport via ABC system  periplasm
   ATP [cytosol] + H2O [cytosol] + L histidinylglycine [periplasm] -> ADP [cytosol] + H+ [cytosol] + L histidinylglycine [cytosol] + Phosphate [cytosol]
   Genes: (NHGGOKFI_02988 and NHGGOKFI_02989 and NHGGOKFI_02991 and NHGGOKFI_02992) or (NHGGOKFI_02859 and NHGGOKFI_02988 and NHGGOKFI_02989 and NHGGOKFI_02991 and NHGGOKFI_02992)

17. L Histidinylhistidine  His His  transport via ABC system  periplasm
   ATP [cytosol] + H2O [cytosol] + L histidinylhistidine [periplasm] -> ADP [cytosol] + H+ [cytosol] + L histidinylhistidine [cytosol] + Phosphate [cytosol]
   Genes: (NHGGOKFI_02988 and NHGGOKFI_02989 and NHGGOKFI_02991 and NHGGOKFI_02992) or (NHGGOKFI_02859 and NHGGOKFI_02988 and NHGGOKFI_02989 and NHGGOKFI_02991 and NHGGOKFI_02992)

18. L leucylleucine  leuleu  transport via ABC system  periplasm
   ATP [cytosol] + H2O [cytosol] + Leucylleucine [periplasm] -> ADP [cytosol] + H+ [cytosol] + Leucylleucine [cytosol] + Phosphate [cytosol]
   Genes: (NHGGOKFI_02988 and NHGGOKFI_02989 and NHGGOKFI_02991 and NHGGOKFI_02992) or (NHGGOKFI_02859 and NHGGOKFI_02988 and NHGGOKFI_02989 and NHGGOKFI_02991 and NHGGOKFI_02992)

19. Phenylacetaldehyde transport via ABC system  periplasm
   ATP [cytosol] + H2O [cytosol] + Phenylacetaldehyde [periplasm] -> ADP [cytosol] + H+ [cytosol] + Phenylacetaldehyde [cytosol] + Phosphate [cytosol]
   Genes: NHGGOKFI_02855

20. Phenyl ethylamine transport via ABC system  periplasm
   ATP [cytosol] + H2O [cytosol] + Phenethylamine [periplasm] -> ADP [cytosol] + H+ [cytosol] + Phenethylamine [cytosol] + Phosphate [cytosol]
   Genes: NHGGOKFI_02855

21. Siroheme transport via ABC system  periplasm to cytosol
   ATP [cytosol] + H2O [cytosol] + Siroheme [periplasm] -> ADP [cytosol] + H+ [cytosol] + Phosphate [cytosol] + Siroheme [cytosol]
   Genes: NHGGOKFI_00509 and NHGGOKFI_00510 and NHGGOKFI_00511

22. Urea transport via ABC system (periplasm)
   ATP [cytosol] + H2O [cytosol] + Urea [periplasm] -> ADP [cytosol] + H+ [cytosol] + Phosphate [cytosol] + Urea [cytosol]
   Genes: NHGGOKFI_00946 or (NHGGOKFI_00180 and NHGGOKFI_00181 and NHGGOKFI_00182 and NHGGOKFI_00183 and NHGGOKFI_00184)
   Rhea 32803, 32804; MetaNetX MNXR105155

Genes: NHGGOKFI_00339, NHGGOKFI_02988, NHGGOKFI_02989, NHGGOKFI_02991, NHGGOKFI_02992, NHGGOKFI_02859, NHGGOKFI_00347, NHGGOKFI_00348, NHGGOKFI_00350, NHGGOKFI_00349, NHGGOKFI_00458, NHGGOKFI_04421, NHGGOKFI_00204, NHGGOKFI_04419, NHGGOKFI_02855, NHGGOKFI_00509, NHGGOKFI_00510, NHGGOKFI_00511, NHGGOKFI_00946, NHGGOKFI_00180, NHGGOKFI_00181, NHGGOKFI_00182, NHGGOKFI_00183, NHGGOKFI_00184